Metabolic pathways - Ethanoligenens harbinense (part 2 of 5)
KEGG pathway eha01100
Organism: Ethanoligenens harbinense (Prokaryotes > Bacteria > Clostridia > Ethanoligenens)
Genes are placed on KEGG's reference pathway by orthology. The organism may not use every step.

## Polyamine biosynthesis, arginine => agmatine => putrescine => spermidine (module M00133, complete in this genome)
Step 4: S-Adenosylmethioninamine + Putrescine <=> Spermidine. S-Adenosylmethioninamine + Putrescine <=> 5'-Methylthioadenosine + Spermidine (R01920, EC 2.5.1.16). Catalysed by spermidine synthase: Ethha_0735, Ethha_1612.

## C1-unit interconversion, prokaryotes (module M00140, complete in this genome)
Step 1: Tetrahydrofolate <=> 5,10-Methylenetetrahydrofolate. 5,10-Methylenetetrahydrofolate + Glycine + H2O <=> Tetrahydrofolate + L-Serine (R00945, EC 2.1.2.1). Catalysed by glycine hydroxymethyltransferase: Ethha_0447.
Step 2: 5,10-Methylenetetrahydrofolate <=> 5,10-Methenyltetrahydrofolate. 5,10-Methylenetetrahydrofolate + NADP+ <=> 5,10-Methenyltetrahydrofolate + NADPH (R01220, EC 1.5.1.5). Catalysed by methylenetetrahydrofolate dehydrogenase (NADP+) / methenyltetrahydrofolate cyclohydrolase: Ethha_1649.
Step 3: 5,10-Methenyltetrahydrofolate <=> 10-Formyltetrahydrofolate. 5,10-Methenyltetrahydrofolate + H2O <=> 10-Formyltetrahydrofolate + H+ (R01655, EC 3.5.4.9). Catalysed by methylenetetrahydrofolate dehydrogenase (NADP+) / methenyltetrahydrofolate cyclohydrolase: Ethha_1649.
Step 4: 10-Formyltetrahydrofolate <=> Tetrahydrofolate. Tetrahydrofolate + Formate + ATP <=> ADP + Orthophosphate + 10-Formyltetrahydrofolate (R00943, EC 6.3.4.3). Catalysed by formate--tetrahydrofolate ligase: Ethha_1706.

## Coenzyme A biosynthesis, pantothenate => CoA (module M00120, complete in this genome)
Step 1: Pantothenate <=> D-4'-Phosphopantothenate. ATP + Pantothenate <=> ADP + D-4'-Phosphopantothenate (R03018, EC 2.7.1.33). Catalysed by type III pantothenate kinase: Ethha_2180.
Step 2: D-4'-Phosphopantothenate <=> (R)-4'-Phosphopantothenoyl-L-cysteine. CTP + D-4'-Phosphopantothenate + L-Cysteine <=> CMP + Diphosphate + (R)-4'-Phosphopantothenoyl-L-cysteine (R04231, EC 6.3.2.5). Catalysed by phosphopantothenate---cysteine ligase (CTP): Ethha_1431.
Step 3: (R)-4'-Phosphopantothenoyl-L-cysteine <=> Pantetheine 4'-phosphate. (R)-4'-Phosphopantothenoyl-L-cysteine <=> Pantetheine 4'-phosphate + CO2 (R03269, EC 4.1.1.36). Catalysed by phosphopantothenoylcysteine decarboxylase: Ethha_1430.
Step 4: Pantetheine 4'-phosphate <=> Dephospho-CoA. ATP + Pantetheine 4'-phosphate <=> Diphosphate + Dephospho-CoA (R03035, EC 2.7.7.3). Catalysed by pantetheine-phosphate adenylyltransferase: Ethha_2061.
Step 5: Dephospho-CoA <=> CoA. ATP + Dephospho-CoA <=> ADP + CoA (R00130, EC 2.7.1.24). Catalysed by dephospho-CoA kinase: Ethha_2718.

## Galactose degradation, Leloir pathway, galactose => alpha-D-glucose-1P (module M00632, complete in this genome)
Step 1: D-Galactose <=> alpha-D-Galactose (R10619, EC 5.1.3.3). Catalysed by aldose 1-epimerase: Ethha_0757.
Step 2: alpha-D-Galactose <=> alpha-D-Galactose 1-phosphate. ATP + alpha-D-Galactose <=> ADP + alpha-D-Galactose 1-phosphate (R01092, EC 2.7.1.6). Catalysed by galactokinase: Ethha_0758, Ethha_1786.
Step 3: alpha-D-Galactose 1-phosphate + UDP-glucose <=> UDP-alpha-D-galactose + D-Glucose 1-phosphate. UDP-glucose + alpha-D-Galactose 1-phosphate <=> D-Glucose 1-phosphate + UDP-alpha-D-galactose (R00955, EC 2.7.7.12). Catalysed by UDPglucose--hexose-1-phosphate uridylyltransferase: Ethha_0759, Ethha_1787.
Step 4: UDP-alpha-D-galactose <=> UDP-glucose. UDP-glucose <=> UDP-alpha-D-galactose (R00291, EC 5.1.3.2). Catalysed by UDP-glucose 4-epimerase: Ethha_0760, Ethha_0805.

## Leucine biosynthesis, 2-oxoisovalerate => 2-oxoisocaproate (module M00432, complete in this genome)
Step 1: 3-Methyl-2-oxobutanoic acid + Acetyl-CoA <=> alpha-Isopropylmalate. alpha-Isopropylmalate + CoA <=> Acetyl-CoA + 3-Methyl-2-oxobutanoic acid + H2O (R01213, EC 2.3.3.13). Catalysed by 2-isopropylmalate synthase: Ethha_0928, Ethha_0972, Ethha_2608.
Step 2: alpha-Isopropylmalate => (2R,3S)-3-Isopropylmalate. alpha-Isopropylmalate <=> 2-Isopropylmaleate + H2O (R03968, EC 4.2.1.33). Catalysed by 3-isopropylmalate/(R)-2-methylmalate dehydratase large subunit: Ethha_0927; 3-isopropylmalate/(R)-2-methylmalate dehydratase small subunit: Ethha_0926. Then: (2R,3S)-3-Isopropylmalate <=> 2-Isopropylmaleate + H2O (R04001, EC 4.2.1.33). Catalysed by 3-isopropylmalate/(R)-2-methylmalate dehydratase large subunit: Ethha_0927; 3-isopropylmalate/(R)-2-methylmalate dehydratase small subunit: Ethha_0926.
Step 3: (2R,3S)-3-Isopropylmalate <=> 4-Methyl-2-oxopentanoate. (2R,3S)-3-Isopropylmalate + NAD+ <=> (2S)-2-Isopropyl-3-oxosuccinate + NADH + H+ (R04426, EC 1.1.1.85). Catalysed by 3-isopropylmalate dehydrogenase: Ethha_0925. Then: 4-Methyl-2-oxopentanoate + CO2 <=> (2S)-2-Isopropyl-3-oxosuccinate (R01652). Non-enzymatic.

## Fatty acid biosynthesis, initiation (module M00082, complete in this genome)
Step 1: Acetyl-CoA <=> Malonyl-CoA. ATP + Acetyl-CoA + HCO3- <=> ADP + Orthophosphate + Malonyl-CoA (R00742, EC 6.4.1.2). Catalysed by acetyl-CoA carboxylase, biotin carboxylase subunit: Ethha_2646; acetyl-CoA carboxylase carboxyl transferase subunit alpha: Ethha_2644; acetyl-CoA carboxylase carboxyl transferase subunit beta: Ethha_2645; acetyl-CoA carboxylase biotin carboxyl carrier protein: Ethha_2648.
Step 2: Malonyl-CoA <=> Malonyl-[acyl-carrier protein]. Malonyl-CoA + Acyl-carrier protein <=> CoA + Malonyl-[acyl-carrier protein] (R01626, EC 2.3.1.39). Catalysed by [acyl-carrier-protein] S-malonyltransferase: Ethha_0266, Ethha_2652.
Step 3: From the substrate of step 1: Acetyl-CoA <=> Acetyl-[acyl-carrier protein]. Reaction R01624. No gene is listed for this step.
Step 4: Acetyl-[acyl-carrier protein] + Malonyl-[acyl-carrier protein] <=> Acetoacetyl-[acp]. Reaction R04355 (Ethha_2649), as in step 1 of module M00083.
* Alternative to steps 3-4: Acetyl-CoA + Malonyl-[acyl-carrier protein] <=> Acetoacetyl-[acp]. Acetyl-CoA + Malonyl-[acyl-carrier protein] <=> Acetoacetyl-[acp] + CoA + CO2 (R10707, EC 2.3.1.180). Catalysed by 3-oxoacyl-[acyl-carrier-protein] synthase III: Ethha_2651.

## dTDP-L-Rha biosynthesis, Glc-1P => dTDP-L-Rha (module M00793, complete in this genome)
Step 1: D-Glucose 1-phosphate <=> dTDP-glucose. dTTP + D-Glucose 1-phosphate <=> Diphosphate + dTDP-glucose (R02328, EC 2.7.7.24). Catalysed by glucose-1-phosphate thymidylyltransferase: Ethha_1541.
Step 2: dTDP-glucose <=> dTDP-4-oxo-6-deoxy-D-glucose. dTDP-glucose <=> dTDP-4-oxo-6-deoxy-D-glucose + H2O (R06513, EC 4.2.1.46). Catalysed by dTDP-glucose 4,6-dehydratase: Ethha_1537.
Step 3: dTDP-4-oxo-6-deoxy-D-glucose <=> dTDP-4-dehydro-beta-L-rhamnose (R06514, EC 5.1.3.13). Catalysed by dTDP-4-dehydrorhamnose 3,5-epimerase: Ethha_1538.
Step 4: dTDP-4-dehydro-beta-L-rhamnose <=> dTDP-L-rhamnose. dTDP-L-rhamnose + NADP+ <=> dTDP-4-dehydro-beta-L-rhamnose + NADPH + H+ (R02777, EC 1.1.1.133). Catalysed by dTDP-4-dehydrorhamnose reductase: Ethha_1539.

## Glycogen biosynthesis, glucose-1P => glycogen/starch (module M00854, complete in this genome)
Step 1: D-Glucose 1-phosphate <=> UDP-glucose. UTP + D-Glucose 1-phosphate <=> Diphosphate + UDP-glucose (R00289, EC 2.7.7.9). Catalysed by UTP--glucose-1-phosphate uridylyltransferase: Ethha_2193.
Step 2: UDP-glucose <=> Amylose. Reaction R00292. No gene is listed for this step.
Step 3: From the substrate of step 1: D-Glucose 1-phosphate <=> ADP-glucose. ATP + D-Glucose 1-phosphate <=> Diphosphate + ADP-glucose (R00948, EC 2.7.7.27). Catalysed by glucose-1-phosphate adenylyltransferase: Ethha_1993, Ethha_1994.
Step 4: ADP-glucose <=> Amylose. ADP-glucose + Amylose <=> ADP + Amylose (R02421, EC 2.4.1.21). Catalysed by starch synthase: Ethha_1995.
Step 5: Amylose <=> Starch (R02110, EC 2.4.1.18). Catalysed by 1,4-alpha-glucan branching enzyme: Ethha_1992.

## Proline biosynthesis, glutamate => proline (module M00015, complete in this genome)
Step 1: L-Glutamate <=> L-Glutamyl 5-phosphate. ATP + L-Glutamate <=> ADP + L-Glutamyl 5-phosphate (R00239, EC 2.7.2.11). Catalysed by glutamate 5-kinase: Ethha_0139.
Step 2: L-Glutamyl 5-phosphate <=> L-Glutamate 5-semialdehyde. L-Glutamate 5-semialdehyde + Orthophosphate + NADP+ <=> L-Glutamyl 5-phosphate + NADPH + H+ (R03313, EC 1.2.1.41). Catalysed by glutamate-5-semialdehyde dehydrogenase: Ethha_0138.
Step 3: L-Glutamate 5-semialdehyde <=> (S)-1-Pyrroline-5-carboxylate. L-Glutamate 5-semialdehyde <=> (S)-1-Pyrroline-5-carboxylate + H2O (R03314). Non-enzymatic.
Step 4: (S)-1-Pyrroline-5-carboxylate <=> L-Proline. L-Proline + NADP+ <=> (S)-1-Pyrroline-5-carboxylate + NADPH + H+ (R01251, EC 1.5.1.2). Catalysed by pyrroline-5-carboxylate reductase: Ethha_1416.

## Arginine biosynthesis, ornithine => arginine (module M00844, complete in this genome)
Step 1: Carbamoyl phosphate + L-Ornithine <=> L-Citrulline. Carbamoyl phosphate + L-Ornithine <=> Orthophosphate + L-Citrulline (R01398, EC 2.1.3.3). Catalysed by ornithine carbamoyltransferase: Ethha_0143.
Step 2: L-Citrulline + L-Aspartate <=> N-(L-Arginino)succinate. ATP + L-Citrulline + L-Aspartate <=> AMP + Diphosphate + N-(L-Arginino)succinate (R01954, EC 6.3.4.5). Catalysed by argininosuccinate synthase: Ethha_0150.
Step 3: N-(L-Arginino)succinate <=> L-Arginine + Fumarate. N-(L-Arginino)succinate <=> Fumarate + L-Arginine (R01086, EC 4.3.2.1). Catalysed by argininosuccinate lyase: Ethha_0149.

## GDP-Man biosynthesis, Fru-6P => GDP-Man (module M01000, complete in this genome)
Step 1: D-Fructose 6-phosphate <=> D-Mannose 6-phosphate. D-Mannose 6-phosphate <=> D-Fructose 6-phosphate (R00772, EC 5.3.1.8). Catalysed by mannose-6-phosphate isomerase: Ethha_0566, Ethha_0895.
Step 2: D-Mannose 6-phosphate <=> D-Mannose 1-phosphate (R01818, EC 5.4.2.8). Catalysed by mannose-1-phosphate guanylyltransferase / phosphomannomutase: Ethha_2288.
Step 3: D-Mannose 1-phosphate <=> GDP-mannose. GTP + D-Mannose 1-phosphate <=> Diphosphate + GDP-mannose (R00885, EC 2.7.7.13). Catalysed by mannose-1-phosphate guanylyltransferase: Ethha_2355; mannose-1-phosphate guanylyltransferase / phosphomannomutase: Ethha_2288.

## Cysteine biosynthesis, serine => cysteine (module M00021, complete in this genome)
Step 1: L-Serine <=> O-Acetyl-L-serine. L-Serine + Acetyl-CoA <=> O-Acetyl-L-serine + CoA (R00586, EC 2.3.1.30). Catalysed by serine O-acetyltransferase: Ethha_0777.
Step 2: O-Acetyl-L-serine + Hydrogen sulfide <=> L-Cysteine. O-Acetyl-L-serine + Hydrogen sulfide <=> L-Cysteine + Acetate (R00897, EC 2.5.1.47). Catalysed by cysteine synthase: Ethha_1722.

## Citrate cycle, first carbon oxidation, oxaloacetate => 2-oxoglutarate (module M00010, complete in this genome)
Step 1: Oxaloacetate + Acetyl-CoA <=> Citrate. Citrate + CoA <=> Acetyl-CoA + H2O + Oxaloacetate (R00351, EC 2.3.3.5). Catalysed by 2-methylcitrate synthase: Ethha_0775.
Step 2: Citrate <=> Isocitrate. Reaction R01325 then R01900 or R01324. No gene is listed for this step.
Step 3: Isocitrate <=> 2-Oxoglutarate. Isocitrate + NAD+ <=> 2-Oxoglutarate + CO2 + NADH + H+ (R00709, EC 1.1.1.41). Catalysed by isocitrate dehydrogenase (NAD+): Ethha_1387.

## Phosphate acetyltransferase-acetate kinase pathway, acetyl-CoA => acetate (module M00579, complete in this genome)
Step 1: Acetyl-CoA <=> Acetyl phosphate. Acetyl-CoA + Orthophosphate <=> CoA + Acetyl phosphate (R00230, EC 2.3.1.8). Catalysed by phosphate acetyltransferase: Ethha_2711.
Step 2: Acetyl phosphate <=> Acetate. ATP + Acetate <=> ADP + Acetyl phosphate (R00315, EC 2.7.2.1). Catalysed by acetate kinase: Ethha_2004.

## GDP-L-Fuc biosynthesis, GDP-Man => GDP-L-Fuc (module M01016, complete in this genome)
Step 1: GDP-mannose <=> GDP-4-dehydro-6-deoxy-D-mannose. GDP-mannose <=> GDP-4-dehydro-6-deoxy-D-mannose + H2O (R00888, EC 4.2.1.47). Catalysed by GDPmannose 4,6-dehydratase: Ethha_2358.
Step 2: GDP-4-dehydro-6-deoxy-D-mannose <=> GDP-L-fucose. GDP-L-fucose + NADP+ <=> GDP-4-dehydro-6-deoxy-D-mannose + NADPH + H+ (R05692, EC 1.1.1.271). Catalysed by GDP-L-fucose synthase: Ethha_2356.

## Reductive pentose phosphate cycle (Calvin cycle) (module M00165, partly present)
Step 1: CO2 + D-Ribulose 1,5-bisphosphate <=> 3-Phospho-D-glycerate. Reaction R00024. No gene is listed for this step.
Step 2: 3-Phospho-D-glycerate <=> 3-Phospho-D-glyceroyl phosphate. Reaction R01512 (Ethha_1547), as in step 7 of module M00001.
Step 3: 3-Phospho-D-glyceroyl phosphate <=> D-Glyceraldehyde 3-phosphate. Reaction R01061 (Ethha_1503, Ethha_2604), as in step 6 of module M00001.
Step 4: D-Glyceraldehyde 3-phosphate <=> Glycerone phosphate. Reaction R01015 (Ethha_1548), as in step 5 of module M00001.
Step 5: D-Glyceraldehyde 3-phosphate + Glycerone phosphate <=> D-Fructose 1,6-bisphosphate. Reaction R01068 (Ethha_0730, Ethha_2707), as in step 4 of module M00001.
Step 6: D-Fructose 1,6-bisphosphate <=> D-Fructose 6-phosphate. D-Fructose 1,6-bisphosphate + H2O <=> D-Fructose 6-phosphate + Orthophosphate (R00762, EC 3.1.3.11). Catalysed by fructose-1,6-bisphosphatase III: Ethha_1966.
Step 7: D-Fructose 6-phosphate + D-Glyceraldehyde 3-phosphate <=> D-Erythrose 4-phosphate + D-Xylulose 5-phosphate. Reaction R01067 (Ethha_0705, Ethha_0706), as in step 1 of module M00007.
Step 8: D-Erythrose 4-phosphate + Glycerone phosphate <=> Sedoheptulose 1,7-bisphosphate. Sedoheptulose 1,7-bisphosphate <=> Glycerone phosphate + D-Erythrose 4-phosphate (R01829, EC 4.1.2.13). Catalysed by fructose-bisphosphate aldolase, class I: Ethha_0730; fructose-bisphosphate aldolase, class II: Ethha_2707.
Step 9: From the product of step 7: D-Erythrose 4-phosphate + D-Fructose 6-phosphate <=> Sedoheptulose 7-phosphate + D-Glyceraldehyde 3-phosphate. Reaction R08575 (Ethha_0655), as in step 2 of module M00007.
Step 10: From the product of step 8: Sedoheptulose 1,7-bisphosphate <=> Sedoheptulose 7-phosphate. Reaction R01845. No gene is listed for this step.
Step 11: Sedoheptulose 7-phosphate + D-Glyceraldehyde 3-phosphate <=> D-Ribose 5-phosphate + D-Xylulose 5-phosphate. Reaction R01641 (Ethha_0705, Ethha_0706), as in step 3 of module M00007.
Step 12: D-Ribose 5-phosphate <=> D-Ribulose 5-phosphate. Reaction R01056 (Ethha_0781, Ethha_1709), as in step 5 of module M00007.
Step 13: From the product of step 11: D-Xylulose 5-phosphate <=> D-Ribulose 5-phosphate. Reaction R01529 (Ethha_0037), as in step 4 of module M00007.
Step 14: D-Ribulose 5-phosphate <=> D-Ribulose 1,5-bisphosphate. Reaction R01523. No gene is listed for this step.

## De novo purine biosynthesis, PRPP + glutamine => IMP (module M00048, partly present)
Step 1: 5-Phospho-alpha-D-ribose 1-diphosphate + L-Glutamine <=> 5-Phosphoribosylamine. 5-Phosphoribosylamine + Diphosphate + L-Glutamate <=> L-Glutamine + 5-Phospho-alpha-D-ribose 1-diphosphate + H2O (R01072, EC 2.4.2.14). Catalysed by amidophosphoribosyltransferase: Ethha_0190.
Step 2: 5-Phosphoribosylamine <=> 5'-Phosphoribosylglycinamide. ATP + 5-Phosphoribosylamine + Glycine <=> ADP + Orthophosphate + 5'-Phosphoribosylglycinamide (R04144, EC 6.3.4.13). Catalysed by phosphoribosylamine---glycine ligase: Ethha_0198.
Step 3: 5'-Phosphoribosylglycinamide <=> 5'-Phosphoribosyl-N-formylglycinamide. 10-Formyltetrahydrofolate + 5'-Phosphoribosylglycinamide <=> Tetrahydrofolate + 5'-Phosphoribosyl-N-formylglycinamide (R04325, EC 2.1.2.2). Catalysed by phosphoribosylglycinamide formyltransferase 1: Ethha_0192.
Step 4: 5'-Phosphoribosyl-N-formylglycinamide <=> 2-(Formamido)-N1-(5'-phosphoribosyl)acetamidine. ATP + 5'-Phosphoribosyl-N-formylglycinamide + L-Glutamine + H2O <=> ADP + Orthophosphate + 2-(Formamido)-N1-(5'-phosphoribosyl)acetamidine + L-Glutamate (R04463, EC 6.3.5.3). Catalysed by phosphoribosylformylglycinamidine synthase: Ethha_1145.
Step 5: 2-(Formamido)-N1-(5'-phosphoribosyl)acetamidine <=> Aminoimidazole ribotide. ATP + 2-(Formamido)-N1-(5'-phosphoribosyl)acetamidine <=> ADP + Orthophosphate + Aminoimidazole ribotide (R04208, EC 6.3.3.1). Catalysed by phosphoribosylformylglycinamidine cyclo-ligase: Ethha_0191.
Step 6: Aminoimidazole ribotide <=> 5-Carboxyamino-1-(5-phospho-D-ribosyl)imidazole. Reaction R07404. No gene is listed for this step.
Step 7: 5-Carboxyamino-1-(5-phospho-D-ribosyl)imidazole <=> 1-(5-Phospho-D-ribosyl)-5-amino-4-imidazolecarboxylate (R07405, EC 5.4.99.18). Catalysed by 5-(carboxyamino)imidazole ribonucleotide mutase: Ethha_0188.
Step 8: 1-(5-Phospho-D-ribosyl)-5-amino-4-imidazolecarboxylate <=> 1-(5'-Phosphoribosyl)-5-amino-4-(N-succinocarboxamide)-imidazole. ATP + 1-(5-Phospho-D-ribosyl)-5-amino-4-imidazolecarboxylate + L-Aspartate <=> ADP + Orthophosphate + 1-(5'-Phosphoribosyl)-5-amino-4-(N-succinocarboxamide)-imidazole (R04591, EC 6.3.2.6). Catalysed by phosphoribosylaminoimidazole-succinocarboxamide synthase: Ethha_0189.
Step 9: 1-(5'-Phosphoribosyl)-5-amino-4-(N-succinocarboxamide)-imidazole <=> 1-(5'-Phosphoribosyl)-5-amino-4-imidazolecarboxamide. 1-(5'-Phosphoribosyl)-5-amino-4-(N-succinocarboxamide)-imidazole <=> Fumarate + 1-(5'-Phosphoribosyl)-5-amino-4-imidazolecarboxamide (R04559, EC 4.3.2.2). Catalysed by adenylosuccinate lyase: Ethha_2687.
Step 10: 1-(5'-Phosphoribosyl)-5-amino-4-imidazolecarboxamide <=> 1-(5'-Phosphoribosyl)-5-formamido-4-imidazolecarboxamide. 10-Formyltetrahydrofolate + 1-(5'-Phosphoribosyl)-5-amino-4-imidazolecarboxamide <=> Tetrahydrofolate + 1-(5'-Phosphoribosyl)-5-formamido-4-imidazolecarboxamide (R04560, EC 2.1.2.3). Catalysed by phosphoribosylaminoimidazolecarboxamide formyltransferase / IMP cyclohydrolase: Ethha_0197.
Step 11: 1-(5'-Phosphoribosyl)-5-formamido-4-imidazolecarboxamide <=> IMP. IMP + H2O <=> 1-(5'-Phosphoribosyl)-5-formamido-4-imidazolecarboxamide (R01127, EC 3.5.4.10). Catalysed by phosphoribosylaminoimidazolecarboxamide formyltransferase / IMP cyclohydrolase: Ethha_0197.

## Tetrahydrofolate biosynthesis, GTP => THF (module M00126, partly present)
Step 1: GTP <=> Formamidopyrimidine nucleoside triphosphate. GTP + H2O <=> Formamidopyrimidine nucleoside triphosphate (R00428, EC 3.5.4.16). Catalysed by GTP cyclohydrolase IA: Ethha_2102.
Step 2: Formamidopyrimidine nucleoside triphosphate <=> 2,5-Diaminopyrimidine nucleoside triphosphate. Formamidopyrimidine nucleoside triphosphate + H2O <=> 2,5-Diaminopyrimidine nucleoside triphosphate + Formate (R05046, EC 3.5.4.16). Catalysed by GTP cyclohydrolase IA: Ethha_2102.
Step 3: 2,5-Diaminopyrimidine nucleoside triphosphate <=> 2,5-Diamino-6-(5'-triphosphoryl-3',4'-trihydroxy-2'-oxopentyl)-amino-4-oxopyrimidine (R05048, EC 3.5.4.16). Catalysed by GTP cyclohydrolase IA: Ethha_2102.
Step 4: 2,5-Diamino-6-(5'-triphosphoryl-3',4'-trihydroxy-2'-oxopentyl)-amino-4-oxopyrimidine <=> 7,8-Dihydroneopterin 3'-triphosphate. 7,8-Dihydroneopterin 3'-triphosphate + H2O <=> 2,5-Diamino-6-(5'-triphosphoryl-3',4'-trihydroxy-2'-oxopentyl)-amino-4-oxopyrimidine (R04639, EC 3.5.4.16). Catalysed by GTP cyclohydrolase IA: Ethha_2102.
Step 5: 7,8-Dihydroneopterin 3'-triphosphate <=> Dihydroneopterin phosphate. Reaction R04638. No gene is listed for this step.
Step 6: Dihydroneopterin phosphate <=> 7,8-Dihydroneopterin. Reaction R04621. No gene is listed for this step.
Step 7: 7,8-Dihydroneopterin <=> 6-(Hydroxymethyl)-7,8-dihydropterin. 7,8-Dihydroneopterin <=> Glycolaldehyde + 6-(Hydroxymethyl)-7,8-dihydropterin (R03504, EC 4.1.2.25). Catalysed by 7,8-dihydroneopterin aldolase/epimerase/oxygenase: Ethha_2104.
Step 8: 6-(Hydroxymethyl)-7,8-dihydropterin <=> 6-Hydroxymethyl-7,8-dihydropterin diphosphate. ATP + 6-(Hydroxymethyl)-7,8-dihydropterin <=> AMP + 6-Hydroxymethyl-7,8-dihydropterin diphosphate (R03503, EC 2.7.6.3). Catalysed by 2-amino-4-hydroxy-6-hydroxymethyldihydropteridine diphosphokinase: Ethha_2105.
Step 9: From the product of step 7: 6-(Hydroxymethyl)-7,8-dihydropterin <=> Dihydropteroate. 6-(Hydroxymethyl)-7,8-dihydropterin + 4-Aminobenzoate <=> Dihydropteroate + H2O (R03066, EC 2.5.1.15). Catalysed by dihydropteroate synthase: Ethha_2103.
Step 10: From the product of step 8: 6-Hydroxymethyl-7,8-dihydropterin diphosphate <=> Dihydropteroate. 6-Hydroxymethyl-7,8-dihydropterin diphosphate + 4-Aminobenzoate <=> Diphosphate + Dihydropteroate (R03067, EC 2.5.1.15). Catalysed by dihydropteroate synthase: Ethha_2103.
Step 11: Dihydropteroate <=> Dihydrofolate. ATP + Dihydropteroate + L-Glutamate <=> ADP + Orthophosphate + Dihydrofolate (R02237, EC 6.3.2.12, 6.3.2.17). Catalysed by dihydrofolate synthase / folylpolyglutamate synthase: Ethha_1490.
Step 12: Dihydrofolate <=> Tetrahydrofolate. Reaction R00936 or R00939. No gene is listed for this step.

## Methionine biosynthesis, aspartate => homoserine => methionine (module M00017, partly present)
Step 1: L-Aspartate <=> 4-Phospho-L-aspartate. Reaction R00480 (Ethha_2765), as in step 1 of module M00527.
Step 2: 4-Phospho-L-aspartate <=> L-Aspartate 4-semialdehyde. Reaction R02291 (Ethha_1424), as in step 2 of module M00527.
Step 3: L-Aspartate 4-semialdehyde <=> L-Homoserine. Reaction R01773 (Ethha_2767), as in step 3 of module M00018. Alternatively: Reaction R01775 (Ethha_2767), as in step 3 of module M00018.
Step 4: L-Homoserine <=> O-Succinyl-L-homoserine. Succinyl-CoA + L-Homoserine <=> CoA + O-Succinyl-L-homoserine (R01777, EC 2.3.1.46). Catalysed by homoserine O-succinyltransferase/O-acetyltransferase: Ethha_0766.
Step 5: O-Succinyl-L-homoserine <=> L-Cystathionine. Reaction R03260. No gene is listed for this step.
Step 6: From the product of step 3: L-Homoserine <=> O-Phospho-L-homoserine. Reaction R01771 (Ethha_2766), as in step 4 of module M00018.
Step 7: O-Phospho-L-homoserine <=> L-Cystathionine. Reaction R13363. No gene is listed for this step.
Step 8: L-Cystathionine <=> L-Homocysteine. L-Cystathionine + H2O <=> L-Homocysteine + Ammonia + Pyruvate (R01286, EC 4.4.1.13). Catalysed by cysteine-S-conjugate beta-lyase: Ethha_1724.
Step 9: L-Homocysteine <=> L-Methionine. 5-Methyltetrahydrofolate + L-Homocysteine <=> Tetrahydrofolate + L-Methionine (R00946, EC 2.1.1.13). Catalysed by 5-methyltetrahydrofolate--homocysteine methyltransferase: Ethha_1378. Alternatively: 5-Methyltetrahydropteroyltri-L-glutamate + L-Homocysteine <=> Tetrahydropteroyltri-L-glutamate + L-Methionine (R04405, EC 2.1.1.14). Catalysed by 5-methyltetrahydropteroyltriglutamate--homocysteine methyltransferase: Ethha_2140.

## Riboflavin biosynthesis, plants and bacteria, GTP => riboflavin/FMN/FAD (module M00125, partly present)
Step 1: GTP <=> 2,5-Diamino-6-(5-phospho-D-ribosylamino)pyrimidin-4(3H)-one. GTP + 4 H2O <=> Formate + 2,5-Diamino-6-(5-phospho-D-ribosylamino)pyrimidin-4(3H)-one + 2 Orthophosphate (R00425, EC 3.5.4.25). Catalysed by 3,4-dihydroxy 2-butanone 4-phosphate synthase / GTP cyclohydrolase II: Ethha_0635.
Step 2: 2,5-Diamino-6-(5-phospho-D-ribosylamino)pyrimidin-4(3H)-one <=> 5-Amino-6-(5'-phosphoribosylamino)uracil. 2,5-Diamino-6-(5-phospho-D-ribosylamino)pyrimidin-4(3H)-one + H2O <=> 5-Amino-6-(5'-phosphoribosylamino)uracil + Ammonia (R03459, EC 3.5.4.26). Catalysed by diaminohydroxyphosphoribosylaminopyrimidine deaminase / 5-amino-6-(5-phosphoribosylamino)uracil reductase: Ethha_0637.
Step 3: 5-Amino-6-(5'-phosphoribosylamino)uracil <=> 5-Amino-6-(5'-phospho-D-ribitylamino)uracil. 5-Amino-6-(5'-phospho-D-ribitylamino)uracil + NADP+ <=> 5-Amino-6-(5'-phosphoribosylamino)uracil + NADPH + H+ (R03458, EC 1.1.1.193). Catalysed by diaminohydroxyphosphoribosylaminopyrimidine deaminase / 5-amino-6-(5-phosphoribosylamino)uracil reductase: Ethha_0637.
Step 4: 5-Amino-6-(5'-phospho-D-ribitylamino)uracil <=> 5-Amino-6-(1-D-ribitylamino)uracil. Reaction R07280. No gene is listed for this step.
Step 5: New starting compound: D-Ribulose 5-phosphate <=> L-3,4-Dihydroxybutan-2-one 4-phosphate. D-Ribulose 5-phosphate <=> L-3,4-Dihydroxybutan-2-one 4-phosphate + Formate (R07281, EC 4.1.99.12). Catalysed by 3,4-dihydroxy 2-butanone 4-phosphate synthase / GTP cyclohydrolase II: Ethha_0635.
Step 6: 5-Amino-6-(1-D-ribitylamino)uracil + L-3,4-Dihydroxybutan-2-one 4-phosphate <=> 6,7-Dimethyl-8-(D-ribityl)lumazine. 5-Amino-6-(1-D-ribitylamino)uracil + L-3,4-Dihydroxybutan-2-one 4-phosphate <=> 6,7-Dimethyl-8-(D-ribityl)lumazine + 2 H2O + Orthophosphate (R04457, EC 2.5.1.78). Catalysed by 6,7-dimethyl-8-ribityllumazine synthase: Ethha_0634.
Step 7: 6,7-Dimethyl-8-(D-ribityl)lumazine <=> Riboflavin. 2 6,7-Dimethyl-8-(D-ribityl)lumazine <=> Riboflavin + 5-Amino-6-(1-D-ribitylamino)uracil (R00066, EC 2.5.1.9). Catalysed by riboflavin synthase: Ethha_0636.
Step 8: Riboflavin <=> FMN. ATP + Riboflavin <=> ADP + FMN (R00549, EC 2.7.1.26). Catalysed by riboflavin kinase / FMN adenylyltransferase: Ethha_2779.
Step 9: FMN <=> FAD. ATP + FMN <=> Diphosphate + FAD (R00161, EC 2.7.7.2). Catalysed by riboflavin kinase / FMN adenylyltransferase: Ethha_2779.

## Deoxyribonucleotide biosynthesis, ADP/GDP/CDP/UDP => dATP/dGTP/dCTP/dUTP (module M00053, partly present)
Step 1: ADP <=> dADP. dADP + Thioredoxin disulfide + H2O <=> Thioredoxin + ADP (R02017, EC 1.17.4.1). Catalysed by ribonucleoside-diphosphate reductase alpha chain: Ethha_0229.
Step 2: dADP <=> dATP. ATP + dADP <=> ADP + dATP (R01137, EC 2.7.4.6). Catalysed by nucleoside-diphosphate kinase: Ethha_1466.
Step 3: New starting compound: GDP <=> dGDP. dGDP + Thioredoxin disulfide + H2O <=> GDP + Thioredoxin (R02019, EC 1.17.4.1). Catalysed by ribonucleoside-diphosphate reductase alpha chain: Ethha_0229.
Step 4: dGDP <=> dGTP. ATP + dGDP <=> ADP + dGTP (R01857, EC 2.7.4.6). Catalysed by nucleoside-diphosphate kinase: Ethha_1466.
Step 5: New starting compound: CDP <=> dCDP. dCDP + Thioredoxin disulfide + H2O <=> Thioredoxin + CDP (R02024, EC 1.17.4.1). Catalysed by ribonucleoside-diphosphate reductase alpha chain: Ethha_0229.
Step 6: dCDP <=> dCTP. ATP + dCDP <=> ADP + dCTP (R02326, EC 2.7.4.6). Catalysed by nucleoside-diphosphate kinase: Ethha_1466.
Step 7: New starting compound: UDP <=> dUDP. dUDP + Thioredoxin disulfide + H2O <=> Thioredoxin + UDP (R02018, EC 1.17.4.1). Catalysed by ribonucleoside-diphosphate reductase alpha chain: Ethha_0229.
Step 8: dUDP <=> dUTP. ATP + dUDP <=> ADP + dUTP (R02331, EC 2.7.4.6). Catalysed by nucleoside-diphosphate kinase: Ethha_1466.

## Pentose phosphate pathway (Pentose phosphate cycle) (module M00004, partly present)
Step 1: beta-D-Glucose 6-phosphate <=> D-Glucono-1,5-lactone 6-phosphate. Reaction R02736 or R10907. No gene is listed for this step.
Step 2: D-Glucono-1,5-lactone 6-phosphate <=> 6-Phospho-D-gluconate. D-Glucono-1,5-lactone 6-phosphate + H2O <=> 6-Phospho-D-gluconate (R02035, EC 3.1.1.31). Catalysed by 6-phosphogluconolactonase: Ethha_2689.
Step 3: 6-Phospho-D-gluconate <=> D-Ribulose 5-phosphate. Reaction R01528 or R10221. No gene is listed for this step.
Step 4: D-Ribulose 5-phosphate <=> D-Xylulose 5-phosphate. Reaction R01529 (Ethha_0037), as in step 4 of module M00007.
Step 5: From the product of step 3: D-Ribulose 5-phosphate <=> D-Ribose 5-phosphate. Reaction R01056 (Ethha_0781, Ethha_1709), as in step 5 of module M00007.
Step 6: D-Ribose 5-phosphate + D-Xylulose 5-phosphate <=> Sedoheptulose 7-phosphate + D-Glyceraldehyde 3-phosphate. Reaction R01641 (Ethha_0705, Ethha_0706), as in step 3 of module M00007.
Step 7: Sedoheptulose 7-phosphate + D-Glyceraldehyde 3-phosphate <=> D-Erythrose 4-phosphate + D-Fructose 6-phosphate. Reaction R08575 (Ethha_0655), as in step 2 of module M00007.
Step 8: D-Erythrose 4-phosphate + D-Xylulose 5-phosphate <=> D-Fructose 6-phosphate + D-Glyceraldehyde 3-phosphate. Reaction R01067 (Ethha_0705, Ethha_0706), as in step 1 of module M00007.
Step 9: D-Fructose 6-phosphate <=> alpha-D-Glucose 6-phosphate. Reaction R13199 (Ethha_1149), as in step 2 of module M00001.
Step 10: alpha-D-Glucose 6-phosphate <=> beta-D-Glucose 6-phosphate (R02739, EC 5.3.1.9). Catalysed by glucose-6-phosphate isomerase: Ethha_1149.

## C5 isoprenoid biosynthesis, non-mevalonate pathway (module M00096, partly present)
Step 1: D-Glyceraldehyde 3-phosphate + Pyruvate <=> 1-Deoxy-D-xylulose 5-phosphate. Pyruvate + D-Glyceraldehyde 3-phosphate <=> 1-Deoxy-D-xylulose 5-phosphate + CO2 (R05636, EC 2.2.1.7). Catalysed by 1-deoxy-D-xylulose-5-phosphate synthase: Ethha_1214.
Step 2: 1-Deoxy-D-xylulose 5-phosphate <=> 2-C-Methyl-D-erythritol 4-phosphate. 2-C-Methyl-D-erythritol 4-phosphate + NADP+ <=> 1-Deoxy-D-xylulose 5-phosphate + NADPH + H+ (R05688, EC 1.1.1.267). Catalysed by 1-deoxy-D-xylulose-5-phosphate reductoisomerase: Ethha_1619.
Step 3: 2-C-Methyl-D-erythritol 4-phosphate <=> 4-(Cytidine 5'-diphospho)-2-C-methyl-D-erythritol. 2-C-Methyl-D-erythritol 4-phosphate + CTP <=> 4-(Cytidine 5'-diphospho)-2-C-methyl-D-erythritol + Diphosphate (R05633, EC 2.7.7.60). Catalysed by 2-C-methyl-D-erythritol 4-phosphate cytidylyltransferase: Ethha_1330.
Step 4: 4-(Cytidine 5'-diphospho)-2-C-methyl-D-erythritol <=> 2-Phospho-4-(cytidine 5'-diphospho)-2-C-methyl-D-erythritol. 4-(Cytidine 5'-diphospho)-2-C-methyl-D-erythritol + ATP <=> 2-Phospho-4-(cytidine 5'-diphospho)-2-C-methyl-D-erythritol + ADP (R05634, EC 2.7.1.148). Catalysed by 4-diphosphocytidyl-2-C-methyl-D-erythritol kinase: Ethha_2206.
Step 5: 2-Phospho-4-(cytidine 5'-diphospho)-2-C-methyl-D-erythritol <=> 2-C-Methyl-D-erythritol 2,4-cyclodiphosphate. 2-Phospho-4-(cytidine 5'-diphospho)-2-C-methyl-D-erythritol <=> 2-C-Methyl-D-erythritol 2,4-cyclodiphosphate + CMP (R05637, EC 4.6.1.12). Catalysed by 2-C-methyl-D-erythritol 2,4-cyclodiphosphate synthase: Ethha_1331.
